Lysine biosynthesis - Mycobacterium tuberculosis Haarlem
KEGG pathway mtul00300
Organism: Mycobacterium tuberculosis Haarlem (Prokaryotes > Bacteria > Actinomycetota > Mycobacterium)
The steps and any description are KEGG's general ones. This genome's genes are matched to them by orthology.
Class: Metabolism > Amino acid metabolism

Lysine biosynthesis, succinyl-DAP pathway, aspartate => lysine (module M00016, complete in this genome)
1) L-Aspartate => 4-Phospho-L-aspartate. ATP + L-Aspartate <=> ADP + 4-Phospho-L-aspartate (R00480, EC 2.7.2.4). Catalysed by aspartate kinase: TBHG_03645.
2) 4-Phospho-L-aspartate => L-Aspartate 4-semialdehyde. L-Aspartate 4-semialdehyde + Orthophosphate + NADP+ <=> 4-Phospho-L-aspartate + NADPH + H+ (R02291, EC 1.2.1.11). Catalysed by aspartate-semialdehyde dehydrogenase: TBHG_03644.
3) L-Aspartate 4-semialdehyde => (2S,4S)-4-Hydroxy-2,3,4,5-tetrahydrodipicolinate. L-Aspartate 4-semialdehyde + Pyruvate <=> (2S,4S)-4-Hydroxy-2,3,4,5-tetrahydrodipicolinate + H2O (R10147, EC 4.3.3.7). Catalysed by 4-hydroxy-tetrahydrodipicolinate synthase: TBHG_02685.
4) (2S,4S)-4-Hydroxy-2,3,4,5-tetrahydrodipicolinate => 2,3,4,5-Tetrahydrodipicolinate. 2,3,4,5-Tetrahydrodipicolinate + NAD+ + H2O <=> (2S,4S)-4-Hydroxy-2,3,4,5-tetrahydrodipicolinate + NADH + H+ (R04198, EC 1.17.1.8). Catalysed by 4-hydroxy-tetrahydrodipicolinate reductase: TBHG_02705. Alternatively: 2,3,4,5-Tetrahydrodipicolinate + NADP+ + H2O <=> (2S,4S)-4-Hydroxy-2,3,4,5-tetrahydrodipicolinate + NADPH + H+ (R04199, EC 1.17.1.8). Catalysed by 4-hydroxy-tetrahydrodipicolinate reductase: TBHG_02705.
5) 2,3,4,5-Tetrahydrodipicolinate => N-Succinyl-2-L-amino-6-oxoheptanedioate. Succinyl-CoA + 2,3,4,5-Tetrahydrodipicolinate + H2O <=> CoA + N-Succinyl-2-L-amino-6-oxoheptanedioate (R04365, EC 2.3.1.117). Catalysed by 2,3,4,5-tetrahydropyridine-2,6-dicarboxylate N-succinyltransferase: TBHG_01184.
6) N-Succinyl-2-L-amino-6-oxoheptanedioate <=> N-Succinyl-LL-2,6-diaminoheptanedioate. N-Succinyl-LL-2,6-diaminoheptanedioate + 2-Oxoglutarate <=> N-Succinyl-2-L-amino-6-oxoheptanedioate + L-Glutamate (R04475, EC 2.6.1.17). Catalysed by acetylornithine/N-succinyldiaminopimelate aminotransferase: TBHG_01617; N-succinyldiaminopimelate aminotransferase: TBHG_00846.
7) N-Succinyl-LL-2,6-diaminoheptanedioate => LL-2,6-Diaminoheptanedioate. N-Succinyl-LL-2,6-diaminoheptanedioate + H2O <=> Succinate + LL-2,6-Diaminoheptanedioate (R02734, EC 3.5.1.18). Catalysed by succinyl-diaminopimelate desuccinylase: TBHG_01185.
8) LL-2,6-Diaminoheptanedioate <=> meso-2,6-Diaminoheptanedioate (R02735, EC 5.1.1.7). Catalysed by diaminopimelate epimerase: TBHG_02659.
9) meso-2,6-Diaminoheptanedioate => L-Lysine. meso-2,6-Diaminoheptanedioate <=> L-Lysine + CO2 (R00451, EC 4.1.1.20). Catalysed by diaminopimelate decarboxylase: TBHG_01278.

Further reactions
meso-2,6-Diaminoheptanedioate => UDP-N-acetylmuramoyl-L-alanyl-gamma-D-glutamyl-meso-2,6-diaminopimelate. ATP + UDP-N-acetylmuramoyl-L-alanyl-D-glutamate + meso-2,6-Diaminoheptanedioate <=> ADP + Orthophosphate + UDP-N-acetylmuramoyl-L-alanyl-gamma-D-glutamyl-meso-2,6-diaminopimelate (R02788, EC 6.3.2.13). Catalysed by UDP-N-acetylmuramoyl-L-alanyl-D-glutamate--2,6-diaminopimelate ligase: TBHG_02112.
UDP-N-acetylmuramoyl-L-alanyl-gamma-D-glutamyl-meso-2,6-diaminopimelate => UDP-N-acetylmuramoyl-L-alanyl-D-glutamyl-6-carboxy-L-lysyl-D-alanyl-D-alanine. ATP + UDP-N-acetylmuramoyl-L-alanyl-gamma-D-glutamyl-meso-2,6-diaminopimelate + D-Alanyl-D-alanine <=> ADP + Orthophosphate + UDP-N-acetylmuramoyl-L-alanyl-D-glutamyl-6-carboxy-L-lysyl-D-alanyl-D-alanine (R04617, EC 6.3.2.10). Catalysed by UDP-N-acetylmuramoyl-tripeptide--D-alanyl-D-alanine ligase: TBHG_04045.
L-Homoserine <=> L-Aspartate 4-semialdehyde. L-Homoserine + NAD+ <=> L-Aspartate 4-semialdehyde + NADH + H+ (R01773, EC 1.1.1.3). Catalysed by homoserine dehydrogenase: TBHG_01279.
L-Homoserine <=> L-Aspartate 4-semialdehyde. L-Homoserine + NADP+ <=> L-Aspartate 4-semialdehyde + NADPH + H+ (R01775, EC 1.1.1.3). Catalysed by homoserine dehydrogenase: TBHG_01279.

Modules complete in this genome
Lysine biosynthesis, succinyl-DAP pathway, aspartate => lysine (M00016)
